Valine, leucine, and isoleucine metabolism in Roseivirga pacifica
Subsystem of Fabibacter (bioasp/seed2lp), a genome-scale metabolic model of Roseivirga pacifica. It holds 20 reactions and 15 genes.
The model file names no subsystems; reactions are grouped by the subsystem or pathway that their identifiers have in BiGG, VMH, KEGG or MetaCyc, so a group may be only a fragment of its pathway.

reaction | equation | compartment | EC | gene rule | PMID
3HBCOAHL: 3-hydroxyisobutyryl-CoA hydrolase | H2O + (S)-3-Hydroxyisobutyryl-CoA => Coenzyme A + H+ + 3-Hydroxy-2-methylpropanoate | cytosol | 3.1.2.4 | - | -
ACLS: Acetolactate synthase | H+ + 2 Pyruvate => (S)-2-Acetolactate + CO2 | cytosol | 2.2.1.6 | ilvN and ilvB | -
KARA1: Ketol-acid reductoisomerase (2,3-dihydroxy-3-methylbutanoate) | (R)-2,3-Dihydroxy-3-methylbutanoate + Nicotinamide adenine dinucleotide phosphate <=> (S)-2-Acetolactate + H+ + Nicotinamide adenine dinucleotide phosphate - reduced | cytosol | 1.1.1.86 | - | -
ACOADH2: Acyl CoA dehydrogenase  isobutyryl CoA | O2 + 2 Isobutyryl-CoA => 2 H2O + 2 2-Methylprop-2-enoyl-CoA | cytosol | 1.3.99.2 | BMW98_RS03720 or BMW98_RS04455 | -
DHAD1: Dihydroxy-acid dehydratase (2,3-dihydroxy-3-methylbutanoate) | (R)-2,3-Dihydroxy-3-methylbutanoate => 3-Methyl-2-oxobutanoate + H2O | cytosol | 4.2.1.9 | ilvD | -
IPPS: 2-isopropylmalate synthase | 3-Methyl-2-oxobutanoate + Acetyl-CoA + H2O => 3-Carboxy-3-hydroxy-4-methylpentanoate + Coenzyme A + H+ | cytosol | 2.3.3.13 | BMW98_RS12610 | -
IPPMIb: 2-isopropylmalate hydratase | 2-Isopropylmaleate + H2O <=> 3-Carboxy-3-hydroxy-4-methylpentanoate | cytosol | 4.2.1.33 | leuC or (leuD and leuC) | -
VALDHr: Valine dehydrogenase | H2O + Nicotinamide adenine dinucleotide + L-Valine <=> 3-Methyl-2-oxobutanoate + H+ + Nicotinamide adenine dinucleotide - reduced + Ammonium | cytosol | 1.4.1.23, 1.4.1.9 | BMW98_RS07270 | -
VALTA: Valine transaminase | 2-Oxoglutarate + L-Valine <=> 3-Methyl-2-oxobutanoate + L-Glutamate | cytosol | 2.6.1.6 | BMW98_RS00155 or BMW98_RS08320 or BMW98_RS12665 | -
ILETA: Isoleucine transaminase | 2-Oxoglutarate + L-Isoleucine <=> (S)-3-Methyl-2-oxopentanoate + L-Glutamate | cytosol | 2.6.1.42 | BMW98_RS00155 or BMW98_RS08320 or BMW98_RS12665 | -
LEUTA: Leucine transaminase | 2-Oxoglutarate + L-Leucine <=> 4-Methyl-2-oxopentanoate + L-Glutamate | cytosol | 2.6.1.67 | BMW98_RS00155 or BMW98_RS08320 | -
LEUTAi: Leucine transaminase (irreversible) | 4-Methyl-2-oxopentanoate + L-Glutamate => 2-Oxoglutarate + L-Leucine | cytosol | 2.6.1.67 | BMW98_RS12665 | -
LLEUDr: L leucine dehydrogenase | H2O + L-Leucine + Nicotinamide adenine dinucleotide <=> 4-Methyl-2-oxopentanoate + H+ + Nicotinamide adenine dinucleotide - reduced + Ammonium | cytosol | 1.4.1.9 | BMW98_RS07270 | -
IPMD: 3-isopropylmalate dehydrogenase | 3-Carboxy-2-hydroxy-4-methylpentanoate + Nicotinamide adenine dinucleotide => 3-Carboxy-4-methyl-2-oxopentanoate + H+ + Nicotinamide adenine dinucleotide - reduced | cytosol | 1.1.1.85 | leuB | -
OMCDC: 2-Oxo-4-methyl-3-carboxypentanoate decarboxylation | 3-Carboxy-4-methyl-2-oxopentanoate + H+ => 4-Methyl-2-oxopentanoate + CO2 | cytosol | 1.1.1.85 | leuB (can also be spontaneous) | -
IPPMIa: 3-isopropylmalate dehydratase | 3-Carboxy-2-hydroxy-4-methylpentanoate <=> 2-Isopropylmaleate + H2O | cytosol | 4.2.1.33 | leuC or (leuD and leuC) | -
THRD_L: L-threonine deaminase | L-Threonine => 2-Oxobutanoate + Ammonium | cytosol | 4.3.1.19 | BMW98_RS01620 or ilvA | -
ACHBS: 2-aceto-2-hydroxybutanoate synthase | 2-Oxobutanoate + H+ + Pyruvate => (S)-2-Aceto-2-hydroxybutanoate + CO2 | cytosol | 2.2.1.6 | ilvN and ilvB | -
KARA2: Ketol-acid reductoisomerase (2-Acetolactate) | (S)-2-Aceto-2-hydroxybutanoate + H+ + Nicotinamide adenine dinucleotide phosphate - reduced <=> (R)-2,3-Dihydroxy-3-methylpentanoate + Nicotinamide adenine dinucleotide phosphate | cytosol | 1.1.1.86 | - | -
DHAD2: Dihydroxy-acid dehydratase (2,3-dihydroxy-3-methylpentanoate) | (R)-2,3-Dihydroxy-3-methylpentanoate => (S)-3-Methyl-2-oxopentanoate + H2O | cytosol | 4.2.1.9 | ilvD | -

Genes: ilvN, ilvB, BMW98_RS03720, BMW98_RS04455, ilvD, BMW98_RS00155, BMW98_RS08320, BMW98_RS12665, leuB, leuC, leuD, BMW98_RS12610, BMW98_RS07270, BMW98_RS01620, ilvA